pentosephosphatepathway(non-oxidativebranch) in an organism or community that the file does not name
Subsystem of PlantCoreMetabolism v2.0.0 (cropsinsilico/tissue-specific-FBA-models), a genome-scale metabolic model of an organism or community that the file does not name. It holds 6 reactions.

1. RIBULP3EPIM-RXN:ribulose phosphate 3-epimerase (RIBULP3EPIM_RXN_c), EC 5.1.3.1
   RIBULOSE-5P <=> XYLULOSE-5-PHOSPHATE  (cytoplasm)

2. 1TRANSKETO-RXN:Transketolase (1TRANSKETO_RXN_p), EC 2.2.1.1
   Glyceraldehyde3-phosphate + D-SEDOHEPTULOSE-7-P <=> RIBOSE_5P + XYLULOSE-5-PHOSPHATE  (plastid)

3. RIB5PISOM-RXN:Ribose 5-phosphate epimerase (RIB5PISOM_RXN_p), EC 5.3.1.6
   RIBOSE_5P <=> RIBULOSE-5P  (plastid)

4. RIBULP3EPIM-RXN:ribulose phosphate 3-epimerase (RIBULP3EPIM_RXN_p), EC 5.1.3.1
   RIBULOSE-5P <=> XYLULOSE-5-PHOSPHATE  (plastid)

5. 2TRANSKETO-RXN:Transketolase (2TRANSKETO_RXN_p), EC 2.2.1.1
   ERYTHROSE-4P + XYLULOSE-5-PHOSPHATE <=> FRUCTOSE-6P + Glyceraldehyde3-phosphate  (plastid)

6. TRANSALDOL-RXN:Transaldolase (TRANSALDOL_RXN_p), EC 2.2.1.2
   Glyceraldehyde3-phosphate + D-SEDOHEPTULOSE-7-P <=> ERYTHROSE-4P + FRUCTOSE-6P  (plastid)